Path2Models BMID000000141257: Terpenoid backbone biosynthesis
Organism: Bacillus thuringiensis (strain BMB171)
17 reactions and 34 genes.
The model assigns no subsystems; reactions are grouped by the KEGG pathway of their KEGG reaction, so a group may be only a fragment of its pathway. Arrows are two-way because the pipeline did not curate directions.

reaction | equation | compartment | EC | gene rule | PMID
Acetyl-CoA:acetyl-CoA C-acetyltransferase | CoA + acetoacetyl-CoA(4-) <-> 2 acetyl-CoA(4-) | intracellular | 2.3.1.16, 2.3.1.9 | BMB171_C3300 or BMB171_C3687 or BMB171_C4940 | -
1-Deoxy-D-xylulose-5-phosphate pyruvate-lyase (carboxylating) | H(+) + pyruvate + D-glyceraldehyde 3-phosphate <-> CO(2) + 1-deoxy-D-xylulose 5-phosphate(2-) | intracellular | 2.2.1.7 | BMB171_C3837 or MetaCyc_GJBQ_3953_MONOMER | -
1-Deoxy-D-xylulose-5-phosphate isomeroreductase | H(+) + NADPH + 1-deoxy-D-xylulose 5-phosphate(2-) <-> 2-C-methyl-D-erythritol 4-phosphate(2-) + NADP(+) | intracellular | 1.1.1.267 | BMB171_C3028 or BMB171_C3486 or MetaCyc_GJBQ_3143_MONOMER or MetaCyc_GJBQ_3602_MONOMER | -
CTP: 2-C-Methyl-D-erythritol 4-phosphate cytidylyltransferase | H(+) + diphosphate(3-) + 4-CDP-2-C-methyl-D-erythritol(2-) <-> H(+) + 2-C-methyl-D-erythritol 4-phosphate(2-) + CTP(3-) | intracellular | 2.7.7.60 | BMB171_C0082 or MetaCyc_GJBQ_106_MONOMER | -
dimethyallyl diphosphate:NADP+ oxidoreductase | Dimethylallyl diphosphate + H2O + NADP(+) <-> H(+) + NADPH + 1-hydroxy-2-methyl-2-(E)-butenyl 4-diphosphate | intracellular | 1.17.1.2 | BMB171_C3953 or MetaCyc_GJBQ_4070_MONOMER | -
(E)-4-hydroxy-3-methylbut-2-en-1-yl-diphosphate:oxidized ferredoxin oxidoreductase (hydrating) | H(+) + 2-C-methyl-D-erythritol 2,4-cyclic diphosphate(2-) + 2 reduced ferredoxin <-> 2 oxidized ferredoxin + H2O + 1-hydroxy-2-methyl-2-(E)-butenyl 4-diphosphate | intracellular | 1.17.7.1 | BMB171_C3945 or MetaCyc_GJBQ_4062_MONOMER | -
R08210 | Dimethylallyl diphosphate + H2O + NAD(+) <-> H(+) + NADH(2-) + 1-hydroxy-2-methyl-2-(E)-butenyl 4-diphosphate | intracellular | 1.17.1.2 | BMB171_C3953 | -
isopentenyl-diphosphate:NAD(P)+ oxidoreductase | H2O + NADP(+) + Isopentenyl diphosphate <-> H(+) + NADPH + 1-hydroxy-2-methyl-2-(E)-butenyl 4-diphosphate | intracellular | 1.17.1.2 | BMB171_C3953 or MetaCyc_GJBQ_4070_MONOMER | -
isopentenyl-diphosphate:NAD+ oxidoreductase | H2O + NAD(+) + Isopentenyl diphosphate <-> H(+) + NADH(2-) + 1-hydroxy-2-methyl-2-(E)-butenyl 4-diphosphate | intracellular | 1.17.1.2 | BMB171_C3953 | -
ATP:4-(Cytidine 5'-diphospho)-2-C-methyl-D-erythritol 2-phosphotransferase | H(+) + 4-CDP-2-C-methyl-D-erythritol 2-phosphate + ADP <-> 4-CDP-2-C-methyl-D-erythritol(2-) + ATP | intracellular | 2.7.1.148 | BMB171_C0039 or MetaCyc_GJBQ_46_MONOMER | -
2-Phospho-4-(cytidine 5'-diphospho)-2-C-methyl-D-erythritol CMP-lyase (cyclizing) | 4-CDP-2-C-methyl-D-erythritol 2-phosphate <-> 2-C-methyl-D-erythritol 2,4-cyclic diphosphate(2-) + CMP | intracellular | 4.6.1.12 | BMB171_C0083 or MetaCyc_GJBQ_107_MONOMER | -
Isopentenyl-diphosphate delta3-delta2-isomerase | Dimethylallyl diphosphate <-> Isopentenyl diphosphate | intracellular | 5.3.3.2 | BMB171_C1332 or MetaCyc_GJBQ_1445_MONOMER | -
GPPSYN-RXN | Dimethylallyl diphosphate + Isopentenyl diphosphate <-> Geranyl diphosphate + diphosphate(3-) | intracellular | 2.5.1.1, 2.5.1.10, 2.5.1.29 | BMB171_C3838 or MetaCyc_GJBQ_3954_MONOMER | -
Geranyl-diphosphate:isopentenyl-diphosphate geranyltrans-transferase | Geranyl diphosphate + Isopentenyl diphosphate <-> diphosphate(3-) + Farnesyl diphosphate | intracellular | 2.5.1.1, 2.5.1.10, 2.5.1.29 | BMB171_C3838 | -
(2E,6E)-farnesyl-diphosphate:isopentenyl-diphosphate cistransferase (adding 8 isopentenyl units) | Farnesyl diphosphate + 8 Isopentenyl diphosphate <-> 8 diphosphate(3-) + Undecaprenyl diphosphate | intracellular | 2.5.1.31 | BMB171_C3488 or MetaCyc_GJBQ_434_MONOMER or MetaCyc_GJBQ_1526_MONOMER or MetaCyc_GJBQ_2319_MONOMER or MetaCyc_GJBQ_2320_MONOMER or MetaCyc_GJBQ_2321_MONOMER or MetaCyc_GJBQ_3604_MONOMER | -
trans,trans-Farnesyl-diphosphate:isopentenyl-diphosphate farnesyltranstransferase | Farnesyl diphosphate + Isopentenyl diphosphate <-> diphosphate(3-) + Geranylgeranyl diphosphate | intracellular | 2.5.1.29 | BMB171_C3838 or MetaCyc_GJBQ_1460_MONOMER | -
(2E,6E)-farnesyl-diphosphate:isopentenyl-diphosphate farnesyltranstransferase (adding 4 isopentenyl units) | Farnesyl diphosphate + 4 Isopentenyl diphosphate <-> 4 diphosphate(3-) + all-trans-Heptaprenyl diphosphate | intracellular | 2.5.1.30 | BMB171_C1345 or BMB171_C1347 or MetaCyc_GJBQ_1458_MONOMER | -